LPL_AU1 (Devlin-Moyer/macaw): map00350
Organism: Lactiplantibacillus plantarum WCFS1
3 reactions and 2 genes.

1. Phenylalanine transaminase, EC 2.6.1.1, 2.6.1.5, 2.6.1.57
   2-Oxoglutarate + L-Phenylalanine ⇌ Phenylpyruvate + L-Glutamate  (cytosol)
   Genes: (lp_1280) or (lp_1739)

2. Methionine transaminase, EC 2.6.1.5, 2.6.1.57
   4-Methylthio-2-oxobutanoate + L-Glutamate ⇌ H+ + L-Methionine + 2-Oxoglutarate  (cytosol)
   Genes: lp_1280

3. Aspartate transaminase, EC 2.6.1.1
   2-Oxoglutarate + L-Aspartate ⇌ L-Glutamate + Oxaloacetate  (cytosol)
   Genes: lp_1739

Genes: lp_1280, lp_1739